De Novo Triacylglycerol Biosynthesis TG(22:5(7Z,10Z,13Z,16Z,19Z)/18:1(11Z)/22:6(4Z,7Z,10Z,13Z,16Z,19Z)) (SMP0026100, PW026975)

Organism: Homo sapiens
Category: Metabolic

Summary:
A triglyceride (TG, triacylglycerol, TAG, or triacylglyceride) is an ester derived from glycerol and three fatty acids. Triglycerides are the main constituents of body fat in humans and other animals, as well as vegetable fat. They are also present in the blood to enable the bidirectional transference of adipose fat and blood glucose from the liver, and are a major component of human skin oils. (Wikipedia) De novo biosynthesis of triglycerides is also known as the phosphatidic acid pathway, and it is mainly associated with the liver and adipose tissue. All membrane-localized enzymes are coloured dark green in the image. First, dihydroxyacetone phosphate (or glycerone phosphate) from glycolysis is used by the cytosolic enzyme glycerol-3-phosphate dehydrogenase [NAD(+)] to synthesize sn-glycerol 3-phosphate. Second, the mitochondrial outer membrane enzyme glycerol-3-phosphate acyltransferase esterifies an acyl-group to the sn-1 position of sn-glycerol 3-phosphate to form 1-acyl-sn-glycerol 3-phosphate (lysophosphatidic acid or LPA). The next three steps are localized to the endoplasmic reticulum membrane. The enzyme 1-acyl-sn-glycerol-3-phosphate acyltransferase converts LPA into phosphatidic acid (1,2-diacyl-sn-glycerol 3-phosphate) by esterifying an acyl-group to the sn-2 position of the glycerol backbone. Next, magnesium-dependent phosphatidate phosphatase catalyzes the conversion of phosphatidic acid into diacylglycerol. Last, the enzyme diacylglycerol O-acyltransferase synthesizes triacylglycerol from diacylglycerol and a fatty acyl-CoA.

Steps:
1. NADH + Dihydroxyacetone phosphate + Hydrogen Ion => NAD + Glycerol 3-phosphate; catalysed by Glycerol-3-phosphate dehydrogenase [NAD(+)], cytoplasmic (GPD1)
2. Clupanodonoyl-CoA + Glycerol 3-phosphate => Coenzyme A + LPA(22:5(7Z,10Z,13Z,16Z,19Z)/0:0); catalysed by Glycerol-3-phosphate acyltransferase 1, mitochondrial (GPAM)
3. LPA(22:5(7Z,10Z,13Z,16Z,19Z)/0:0) + cis-Vaccenoyl-CoA => Coenzyme A + PA(22:5(7Z,10Z,13Z,16Z,19Z)/18:1(11Z)); catalysed by 1-acyl-sn-glycerol-3-phosphate acyltransferase alpha (AGPAT1)
4. Water + PA(22:5(7Z,10Z,13Z,16Z,19Z)/18:1(11Z)) => DG(22:5(7Z,10Z,13Z,16Z,19Z)/18:1(11Z)/0:0) + Phosphate; catalysed by Phosphatidate phosphatase LPIN1 (LPIN1)
5. Docosahexaenoyl-CoA + DG(22:5(7Z,10Z,13Z,16Z,19Z)/18:1(11Z)/0:0) => Coenzyme A + TG(22:5(7Z,10Z,13Z,16Z,19Z)/18:1(11Z)/22:6(4Z,7Z,10Z,13Z,16Z,19Z)); catalysed by Diacylglycerol O-acyltransferase 1 (DGAT1)

Linked pathways:
Glycolysis via Dihydroxyacetone phosphate

Proteins:
Glycerol-3-phosphate acyltransferase 1, mitochondrial (GPAM, Q9HCL2); Glycerol-3-phosphate dehydrogenase [NAD(+)], cytoplasmic (GPD1, P21695); 1-acyl-sn-glycerol-3-phosphate acyltransferase alpha (AGPAT1, Q99943); Diacylglycerol O-acyltransferase 1 (DGAT1, O75907); Phosphatidate phosphatase LPIN1 (LPIN1, Q14693)

Metabolites:
Clupanodonoyl-CoA; Coenzyme A; DG(22:5(7Z,10Z,13Z,16Z,19Z)/18:1(11Z)/0:0); Dihydroxyacetone phosphate; Docosahexaenoyl-CoA; Glycerol 3-phosphate; Hydrogen Ion; LPA(22:5(7Z,10Z,13Z,16Z,19Z)/0:0); NAD; NADH; PA(22:5(7Z,10Z,13Z,16Z,19Z)/18:1(11Z)); Phosphate; TG(22:5(7Z,10Z,13Z,16Z,19Z)/18:1(11Z)/22:6(4Z,7Z,10Z,13Z,16Z,19Z)); Water; cis-Vaccenoyl-CoA

References:
PMID 18238778, PMID 21873652, PMID 16214399, PMID 8944226, PMID 24549054, PMID 7772607, PMID 14702039, PMID 17974005